Ascorbate and aldarate metabolism - Corynebacterium glutamicum SCgG2
KEGG pathway cgg00053
Organism: Corynebacterium glutamicum SCgG2 (Prokaryotes > Bacteria > Actinomycetota > Corynebacterium)
Projected from a reference pathway through KEGG orthologs, so not all of it need apply to this organism.
Class: Metabolism > Carbohydrate metabolism

Reactions
UDP-glucose => UDP-glucuronate. UDP-glucose + H2O + 2 NAD+ <=> UDP-glucuronate + 2 NADH + 2 H+ (R00286, EC 1.1.1.22). Catalysed by UDPglucose 6-dehydrogenase: C629_03415, C629_13960.
Ascorbate => L-Ascorbate 6-phosphate. Protein N(pi)-phospho-L-histidine + Ascorbate <=> Protein histidine + L-Ascorbate 6-phosphate (R07671, EC 2.7.1.194). Catalysed by ascorbate PTS system EIIA or EIIAB component: C629_14915; ascorbate PTS system EIIC component: ulaA (C629_14910).
D-Glucuronolactone <=> D-Glucarate. D-Glucuronolactone + NAD+ + 2 H2O <=> D-Glucarate + NADH + H+ (R02957, EC 1.2.1.3). Catalysed by aldehyde dehydrogenase (NAD+): C629_11910, C629_13120, C629_03350, C629_00790, C629_00820.
5-Dehydro-4-deoxy-D-glucarate <=> 2,5-Dioxopentanoate. 5-Dehydro-4-deoxy-D-glucarate <=> 2,5-Dioxopentanoate + H2O + CO2 (R02279, EC 4.2.1.41). Catalysed by 5-dehydro-4-deoxyglucarate dehydratase: C629_02640.
2,5-Dioxopentanoate <=> 2-Oxoglutarate. 2,5-Dioxopentanoate + NADP+ + H2O <=> 2-Oxoglutarate + NADPH + H+ (R00264, EC 1.2.1.26, 1.2.1.3). Catalysed by aldehyde dehydrogenase (NAD+): C629_11910, C629_13120, C629_03350, C629_00790, C629_00820; 2,5-dioxopentanoate dehydrogenase: C629_02635.
